Penicillin and cephalosporin biosynthesis - Lactococcus lactis subsp. lactis KF147
KEGG pathway llk00311
Organism: Lactococcus lactis subsp. lactis KF147 (Prokaryotes > Bacteria > Bacilli > Lactococcus)
Projected from a reference pathway through KEGG orthologs, so not all of it need apply to this organism.
Class: Metabolism > Biosynthesis of other secondary metabolites

## Reactions
* Cephalosporin C => Deacetylcephalosporin C. Cephalosporin C + H2O <=> Deacetylcephalosporin C + Acetate (R03062, EC 3.1.1.41). Catalysed by cephalosporin-C deacetylase: axe (LLKF_1447).
* Penicillin => 6-Aminopenicillanate. Penicillin + H2O <=> Carboxylate + 6-Aminopenicillanate (R02170, EC 3.5.1.11). Catalysed by penicillin V amidase: pacA (LLKF_1160), pacB (LLKF_2027).
